Reactions with no subsystem in an organism or community that the file does not name (part 166 of 167)
Subsystem of consensus_com (YunliEricHsieh/IMIC), a genome-scale metabolic model of an organism or community that the file does not name. It holds 47517 reactions and 12005 genes.

- MNXM2813 => MNXM736064 in the cytosol_13. MNXR108081_c13_r, encoded by HLV40_RS13780.
- H2O + MNXM729216 => MNXM1105999 + MNXM731834 in the cytosol_13. MNXR151353_c13, no gene assigned.
- MNXM734 => H2O + MNXM732866 in the cytosol_13. MNXR97358_c13, encoded by HLV40_RS10790 or HLV40_RS10795 or HLV40_RS13985.
- H2O + MNXM772 => MNXM1 + MNXM1015 in the cytosol_13. MNXR97433_c13, no gene assigned.
- MNXM421 + MNXM727068 => MNXM11 + MNXM722728 in the cytosol_13. MNXR151976_c13, encoded by HLV40_RS08570.
- MNXM1107694 => H2O + MNXM854 in the cytosol_13. MNXR153725_c13, encoded by HLV40_RS08390.
- H2O + 4 MNXM554 => 4 MNXM729302 + MNXM547 in the cytosol_13. MNXR100658_c13, encoded by HLV40_RS08695.
- MNXM547 => H2O + MNXM414 in the cytosol_13. MNXR105139_c13, encoded by HLV40_RS08690.
- H2O + MNXM541 => MNXM9 + MNXM392 in the cytosol_13. MNXR123320_c13, encoded by HLV40_RS13135.
- MNXM741109 => H2O + MNXM1706 in the cytosol_13. MNXR100827_c13, encoded by HLV40_RS14415 and HLV40_RS14420.
- H2O + MNXM1706 => MNXM730929 in the cytosol_13. MNXR100826_c13, encoded by HLV40_RS14415 and HLV40_RS14420.
- MNXM730929 => MNXM741109 in the cytosol_13. MNXR113536_c13, encoded by HLV40_RS14415 and HLV40_RS14420.
- MNXM741109 => MNXM730929 in the cytosol_13. MNXR113536_c13_r, encoded by HLV40_RS14415 and HLV40_RS14420.
- MNXM730929 => H2O + MNXM1706 in the cytosol_13. MNXR100826_c13_r, encoded by HLV40_RS14415 and HLV40_RS14420.
- H2O + MNXM1706 => MNXM741109 in the cytosol_13. MNXR100827_c13_r, encoded by HLV40_RS14415 and HLV40_RS14420.
- MNXM741276 => H2O + MNXM1792 in the cytosol_13. MNXR145545_c13, encoded by HLV40_RS14585.
- H2O + MNXM355 => MNXM729302 + MNXM1108016 in the cytosol_13. MNXR101969_c13, encoded by HLV40_RS05940.
- H2O + MNXM355 => MNXM1 + MNXM1104056 + MNXM216 in the cytosol_13. MNXR189753_c13, encoded by HLV40_RS06545.
- H2O + MNXM432 => MNXM9 + MNXM625 in the cytosol_13. MNXR102036_c13, encoded by HLV40_RS13170.
- H2O + MNXM736654 => MNXM9 + MNXM647 in the cytosol_13. MNXR145799_c13, encoded by HLV40_RS13170 or HLV40_RS13035.
- MNXM732166 + MNXM733031 => MNXM1104823 + MNXM732761 in the cytosol_13. MNXR145901_c13, encoded by HLV40_RS00545.
- H2O + MNXM1812 => MNXM737265 + MNXM2495 in the extracellular space. MNXR145935_e13, no gene assigned.
- MNXM737265 + MNXM2495 => H2O + MNXM1812 in the extracellular space. MNXR145935_e13_r, no gene assigned.
- H2O + MNXM734044 => MNXM9 + MNXM734041 in the cytosol_13. MNXR145980_c13, encoded by HLV40_RS13655 or HLV40_RS15765.
- H2O + MNXM741595 => MNXM1 + MNXM39 + MNXM490899 in the cytosol_13. MNXR104357_c13, encoded by HLV40_RS02680.
- H2O + MNXM1757 => MNXM25 + MNXM741173 in the cytosol_13. MNXR104362_c13, encoded by HLV40_RS09980.
- MNXM1104890 => MNXM1092 in the cytosol_13. MNXR188960_c13, encoded by HLV40_RS14215.
- MNXM1092 => MNXM1104890 in the cytosol_13. MNXR188960_c13_r, encoded by HLV40_RS14215.
- MNXM1108369 => MNXM1104370 in the cytosol_13. MNXR151394_c13, encoded by HLV40_RS14035.
- MNXM1104370 => MNXM1108369 in the cytosol_13. MNXR151394_c13_r, encoded by HLV40_RS14035.
- H2O + MNXM355 => MNXM9 + MNXM1101283 in the cytosol_13. MNXR188509_c13, encoded by HLV40_RS13170.
- H2O + MNXM1737 => MNXM1 + MNXM732477 in the cytosol_13. MNXR147657_c13, encoded by HLV40_RS14070.
- MNXM732477 => H2O + MNXM727325 in the cytosol_13. MNXR147661_c13, encoded by HLV40_RS08370 or HLV40_RS10790 or HLV40_RS10795 or HLV40_RS13985.
- MNXM733628 => MNXM10656 in the cytosol_13. MNXR108091_c13, encoded by HLV40_RS09570.
- MNXM10656 => MNXM733628 in the cytosol_13. MNXR108091_c13_r, encoded by HLV40_RS09570.
- MNXM1107724 => H2O + MNXM727487 in the cytosol_13. MNXR148444_c13, encoded by HLV40_RS14415 and HLV40_RS14420.
- H2O + MNXM727487 => MNXM1107724 in the cytosol_13. MNXR148444_c13_r, encoded by HLV40_RS14415 and HLV40_RS14420.
- MNXM10122 => H2O + MNXM12665 in the cytosol_13. MNXR108733_c13, encoded by HLV40_RS05925.
- H2O + MNXM12665 => MNXM10122 in the cytosol_13. MNXR108733_c13_r, encoded by HLV40_RS05925.
- MNXM31340 => H2O + MNXM730235 in the cytosol_13. MNXR104802_c13, encoded by HLV40_RS15025.
- H2O + MNXM730235 => MNXM31340 in the cytosol_13. MNXR104802_c13_r, encoded by HLV40_RS15025.
- MNXM1106027 => MNXM1104257 in the cytosol_13. MNXR189175_c13, encoded by HLV40_RS15605.
- MNXM1104257 => MNXM1106027 in the cytosol_13. MNXR189175_c13_r, encoded by HLV40_RS15605.
- H2O + MNXM1103843 => MNXM1104611 in the cytosol_13. MNXR190748_c13, encoded by HLV40_RS15605.
- MNXM1104611 => H2O + MNXM1103843 in the cytosol_13. MNXR190748_c13_r, encoded by HLV40_RS15605.
- MNXM1104611 => H2O + MNXM1103918 in the cytosol_13. MNXR188888_c13_r, encoded by HLV40_RS15605.
- H2O + MNXM1103918 => MNXM1104611 in the cytosol_13. MNXR188888_c13, encoded by HLV40_RS15605.
- MNXM728726 => H2O + MNXM728706 in the cytosol_13. MNXR152635_c13, encoded by HLV40_RS05705 or HLV40_RS11835.
- H2O + MNXM728706 => MNXM738489 in the cytosol_13. MNXR152633_c13_r, encoded by HLV40_RS05705 or HLV40_RS11835.
- MNXM738489 => H2O + MNXM728706 in the cytosol_13. MNXR152633_c13, encoded by HLV40_RS05705 or HLV40_RS11835.
- MNXM733050 => H2O + MNXM728716 in the cytosol_13. MNXR152638_c13, encoded by HLV40_RS03290 or HLV40_RS05705 or HLV40_RS11835.
- H2O + MNXM728716 => MNXM733050 in the cytosol_13. MNXR152638_c13_r, encoded by HLV40_RS03290 or HLV40_RS05705 or HLV40_RS11835.
- MNXM733097 => H2O + MNXM728711 in the cytosol_13. MNXR152628_c13, encoded by HLV40_RS03290 or HLV40_RS05705 or HLV40_RS11835.
- H2O + MNXM728711 => MNXM733097 in the cytosol_13. MNXR152628_c13_r, encoded by HLV40_RS03290 or HLV40_RS05705 or HLV40_RS11835.
- MNXM733097 => H2O + MNXM8061 in the cytosol_13. MNXR135327_c13, encoded by HLV40_RS05705 or HLV40_RS11835.
- H2O + MNXM8061 => MNXM733097 in the cytosol_13. MNXR135327_c13_r, encoded by HLV40_RS05705 or HLV40_RS11835.
- MNXM728731 => H2O + MNXM733433 in the cytosol_13. MNXR152619_c13, encoded by HLV40_RS03290 or HLV40_RS05705 or HLV40_RS11835.
- MNXM733433 => MNXM5086 in the cytosol_13. MNXR111240_c13, encoded by HLV39_RS05730 or HLV39_RS05730.
- MNXM5086 => MNXM733433 in the cytosol_13. MNXR111240_c13_r, encoded by HLV39_RS05730 or HLV39_RS05730.
- H2O + MNXM733433 => MNXM728731 in the cytosol_13. MNXR152619_c13_r, encoded by HLV40_RS03290 or HLV40_RS05705 or HLV40_RS11835.
- MNXM725897 => H2O + MNXM728591 in the cytosol_13. MNXR152642_c13, encoded by HLV40_RS03290 or HLV40_RS05705 or HLV40_RS11835.
- MNXM728567 => H2O + MNXM728724 in the cytosol_13. MNXR152626_c13, encoded by HLV40_RS03290 or HLV40_RS05705 or HLV40_RS11835.
- H2O + MNXM728724 => MNXM728567 in the cytosol_13. MNXR152626_c13_r, encoded by HLV40_RS03290 or HLV40_RS05705 or HLV40_RS11835.
- MNXM737380 => MNXM731943 in the cytosol_13. MNXR147740_c13, encoded by HLV40_RS16175.
- MNXM731943 => MNXM737380 in the cytosol_13. MNXR147740_c13_r, encoded by HLV40_RS16175.
- MNXM13765 => MNXM31570 in the cytosol_13. MNXR135350_c13, encoded by HLV40_RS15605.
- MNXM31570 => MNXM13765 in the cytosol_13. MNXR135350_c13_r, encoded by HLV40_RS15605.
- MNXM93813 + MNXM738571 => MNXM732994 + MNXM62358 in the cytosol_13. MNXR149196_c13, encoded by HLV40_RS09385.
- MNXM732994 + MNXM62358 => MNXM93813 + MNXM738571 in the cytosol_13. MNXR149196_c13_r, encoded by HLV40_RS09385.
- MNXM6556 => H2O + MNXM5961 in the cytosol_13. MNXR94882_c13, encoded by HLV40_RS05705 or HLV40_RS11835.
- MNXM735183 => H2O + MNXM728720 in the cytosol_13. MNXR152631_c13, encoded by HLV40_RS05705 or HLV40_RS11835.
- MNXM6557 => H2O + MNXM5958 in the cytosol_13. MNXR94884_c13, encoded by HLV40_RS05705 or HLV40_RS11835.
- MNXM901 => MNXM1238 in the cytosol_13. MNXR105224_c13, encoded by HLV40_RS14790.
- MNXM1238 => MNXM901 in the cytosol_13. MNXR105224_c13_r, encoded by HLV40_RS14790.
- MNXM83070 => MNXM145745 in the cytosol_13. MNXR114081_c13, encoded by HLV40_RS16175.
- MNXM145745 => MNXM83070 in the cytosol_13. MNXR114081_c13_r, encoded by HLV40_RS16175.
- MNXM9682 => H2O + MNXM8015 in the cytosol_13. MNXR134874_c13, encoded by HLV39_RS05730.
- H2O + MNXM8015 => MNXM9682 in the cytosol_13. MNXR134874_c13_r, encoded by HLV39_RS05730.
- MNXM10446 => H2O + MNXM8220 in the cytosol_13. MNXR134866_c13, encoded by HLV39_RS05730.
- H2O + MNXM8220 => MNXM10446 in the cytosol_13. MNXR134866_c13_r, encoded by HLV39_RS05730.
- MNXM10326 => H2O + MNXM8176 in the cytosol_13. MNXR134883_c13, encoded by HLV39_RS11975 or HLV39_RS05730.
- H2O + MNXM8176 => MNXM10326 in the cytosol_13. MNXR134883_c13_r, encoded by HLV39_RS11975 or HLV39_RS05730.
- MNXM10422 => H2O + MNXM8210 in the cytosol_13. MNXR134887_c13, encoded by HLV39_RS11975 or HLV39_RS05730.
- H2O + MNXM8210 => MNXM10422 in the cytosol_13. MNXR134887_c13_r, encoded by HLV39_RS11975 or HLV39_RS05730.
- MNXM9670 => H2O + MNXM8011 in the cytosol_13. MNXR134895_c13, encoded by HLV39_RS05730 or HLV39_RS11975.
- H2O + MNXM8011 => MNXM9670 in the cytosol_13. MNXR134895_c13_r, encoded by HLV39_RS05730 or HLV39_RS11975.
- MNXM10368 => H2O + MNXM8197 in the cytosol_13. MNXR134862_c13, encoded by HLV39_RS05730.
- H2O + MNXM8197 => MNXM10368 in the cytosol_13. MNXR134862_c13_r, encoded by HLV39_RS05730.
- MNXM9698 => H2O + MNXM8024 in the cytosol_13. MNXR134878_c13, encoded by HLV39_RS11975 or HLV39_RS05730.
- H2O + MNXM8024 => MNXM9698 in the cytosol_13. MNXR134878_c13_r, encoded by HLV39_RS11975 or HLV39_RS05730.
- MNXM9706 => H2O + MNXM8027 in the cytosol_13. MNXR134903_c13, encoded by HLV39_RS05730 or HLV39_RS11975.
- H2O + MNXM8027 => MNXM9706 in the cytosol_13. MNXR134903_c13_r, encoded by HLV39_RS05730 or HLV39_RS11975.
- MNXM9694 => H2O + MNXM8019 in the cytosol_13. MNXR134899_c13, encoded by HLV39_RS05730.
- H2O + MNXM8019 => MNXM9694 in the cytosol_13. MNXR134899_c13_r, encoded by HLV39_RS05730.
- MNXM9653 => H2O + MNXM8004 in the cytosol_13. MNXR134870_c13, encoded by HLV39_RS11975 or HLV39_RS05730.
- H2O + MNXM8004 => MNXM9653 in the cytosol_13. MNXR134870_c13_r, encoded by HLV39_RS11975 or HLV39_RS05730.
- MNXM10474 => H2O + MNXM8226 in the cytosol_13. MNXR134891_c13, encoded by HLV39_RS05730.
- H2O + MNXM8226 => MNXM10474 in the cytosol_13. MNXR134891_c13_r, encoded by HLV39_RS05730.
- MNXM733306 => H2O + MNXM728708 in the cytosol_13. MNXR152622_c13, encoded by HLV39_RS11975 or HLV39_RS05730.
- H2O + MNXM728708 => MNXM733306 in the cytosol_13. MNXR152622_c13_r, encoded by HLV39_RS11975 or HLV39_RS05730.
- MNXM3 + MNXM1104756 => MNXM332 + MNXM1104551 in the cytosol_13. MNXR126347_c13, encoded by HLV39_RS04960 or HLV39_RS10730.
- MNXM10217 => H2O + MNXM8149 in the cytosol_13. MNXR134858_c13, encoded by HLV39_RS11975 or HLV39_RS05730.
- H2O + MNXM8149 => MNXM10217 in the cytosol_13. MNXR134858_c13_r, encoded by HLV39_RS11975 or HLV39_RS05730.
- H2O + MNXM730139 => MNXM87122 in the cytosol_13. MNXR152203_c13, encoded by HLV39_RS13915 and HLV39_RS13200.
- MNXM87122 => H2O + MNXM730139 in the cytosol_13. MNXR152203_c13_r, encoded by HLV39_RS13915 and HLV39_RS13200.
- MNXM730246 => MNXM738769 in the cytosol_13. MNXR151459_c13, encoded by HLV39_RS05460.
- 2 MNXM3 + MNXM728243 + 2 MNXM746334 => 3 MNXM1 + 2 MNXM1103715 + 2 MNXM332 + MNXM729102 in the cytosol_13. MNXR184496_c13, encoded by HLV39_RS04960 or HLV39_RS10730.
- MNXM741742 => H2O + MNXM727019 in the cytosol_13. MNXR145837_c13, encoded by HLV39_RS11975.
- H2O + MNXM2083 => MNXM192 + MNXM26 in the cytosol_8. MNXR95134_c8, no gene assigned.
- MNXM734 => H2O + MNXM732866 in the cytosol_8. MNXR97358_c8, encoded by HLX50_11390 or HLX50_21060.
- MNXM649 => MNXM23 + MNXM739945 in the cytosol_8. MNXR153443_c8, encoded by HLX50_22355.
- MNXM734080 => H2O + MNXM649 in the cytosol_8. MNXR97898_c8, encoded by HLX50_22345.
- MNXM649 => MNXM23 + MNXM739946 in the cytosol_8. MNXR153444_c8, encoded by HLX50_22355.
- H2O + 4 MNXM554 => 4 MNXM729302 + MNXM547 in the cytosol_8. MNXR100658_c8, encoded by HLX50_04670.
- MNXM547 => H2O + MNXM414 in the cytosol_8. MNXR105139_c8, encoded by HLX50_03975 or HLX50_04675.
- MNXM741109 => H2O + MNXM1706 in the cytosol_8. MNXR100827_c8, encoded by HLX50_04175 and HLX50_04180.
- H2O + MNXM1706 => MNXM730929 in the cytosol_8. MNXR100826_c8, encoded by HLX50_04175 and HLX50_04180.
- MNXM730929 => MNXM741109 in the cytosol_8. MNXR113536_c8, encoded by HLX50_04175 and HLX50_04180.
- MNXM741109 => MNXM730929 in the cytosol_8. MNXR113536_c8_r, encoded by HLX50_04175 and HLX50_04180.
- MNXM730929 => H2O + MNXM1706 in the cytosol_8. MNXR100826_c8_r, encoded by HLX50_04175 and HLX50_04180.
- H2O + MNXM1706 => MNXM741109 in the cytosol_8. MNXR100827_c8_r, encoded by HLX50_04175 and HLX50_04180.
- MNXM741276 => H2O + MNXM1792 in the cytosol_8. MNXR145545_c8, encoded by HLX50_08065.
- H2O + MNXM432 => MNXM9 + MNXM625 in the cytosol_8. MNXR102036_c8, encoded by HLX50_10805 or HLX50_19130.
- H2O + MNXM736654 => MNXM9 + MNXM647 in the cytosol_8. MNXR145799_c8, encoded by HLX50_10805 or HLX50_19130 or HLX50_19660.
- MNXM732166 + MNXM733031 => MNXM1104823 + MNXM732761 in the cytosol_8. MNXR145901_c8, encoded by HLX50_22300.
- H2O + MNXM734044 => MNXM734041 + MNXM9 in the cytosol_8. MNXR145980_c8, encoded by HLX50_06950 or HLX50_21070 or HLX50_22250.
- H2O + MNXM739994 => MNXM739991 + MNXM9 in the cytosol_8. MNXR145982_c8, encoded by HLX50_22250.
- H2O + MNXM739997 => MNXM737492 + MNXM9 in the cytosol_8. MNXR145984_c8, encoded by HLX50_22250.
- H2O + MNXM741595 => MNXM1 + MNXM39 + MNXM490899 in the cytosol_8. MNXR104357_c8, encoded by HLX50_22810 or HLX50_23080.
- H2O + MNXM1757 => MNXM741173 + MNXM25 in the cytosol_8. MNXR104362_c8, encoded by HLX50_21200.
- MNXM1108369 => MNXM1104370 in the cytosol_8. MNXR151394_c8, encoded by HLX50_23620.
- MNXM1104370 => MNXM1108369 in the cytosol_8. MNXR151394_c8_r, encoded by HLX50_23620.
- MNXM1102164 => H2O + MNXM726867 in the cytosol_8. MNXR151619_c8, encoded by HLX50_12760.
- MNXM1885 => MNXM731917 in the cytosol_8. MNXR107928_c8, encoded by HLX50_08060.
- MNXM731917 => MNXM1885 in the cytosol_8. MNXR107928_c8_r, encoded by HLX50_08060.
- MNXM733628 => MNXM10656 in the cytosol_8. MNXR108091_c8, encoded by HLX50_04925.
- MNXM10656 => MNXM733628 in the cytosol_8. MNXR108091_c8_r, encoded by HLX50_04925.
- MNXM1107724 => H2O + MNXM727487 in the cytosol_8. MNXR148444_c8, encoded by HLX50_04175 and HLX50_04180.
- H2O + MNXM727487 => MNXM1107724 in the cytosol_8. MNXR148444_c8_r, encoded by HLX50_04175 and HLX50_04180.
- MNXM10122 => H2O + MNXM12665 in the cytosol_8. MNXR108733_c8, encoded by HLX50_10780.
- H2O + MNXM12665 => MNXM10122 in the cytosol_8. MNXR108733_c8_r, encoded by HLX50_10780.
- MNXM31340 => H2O + MNXM730235 in the cytosol_8. MNXR104802_c8, no gene assigned.
- H2O + MNXM730235 => MNXM31340 in the cytosol_8. MNXR104802_c8_r, no gene assigned.
- MNXM733050 => H2O + MNXM728716 in the cytosol_8. MNXR152638_c8, encoded by HLX50_01035 or HLX50_03260 or HLX50_03455 or HLX50_14990 or HLX50_20295 or HLX50_22670 or HLX50_20085 or HLX50_22525.
- H2O + MNXM728716 => MNXM733050 in the cytosol_8. MNXR152638_c8_r, encoded by HLX50_01035 or HLX50_03260 or HLX50_03455 or HLX50_14990 or HLX50_20295 or HLX50_22670 or HLX50_20085 or HLX50_22525.
- MNXM733097 => H2O + MNXM728711 in the cytosol_8. MNXR152628_c8, encoded by HLX50_01035 or HLX50_03260 or HLX50_03455 or HLX50_14990 or HLX50_20295 or HLX50_22670 or HLX50_20085 or HLX50_22525.
- H2O + MNXM728711 => MNXM733097 in the cytosol_8. MNXR152628_c8_r, encoded by HLX50_01035 or HLX50_03260 or HLX50_03455 or HLX50_14990 or HLX50_20295 or HLX50_22670 or HLX50_20085 or HLX50_22525.
- MNXM733097 => H2O + MNXM8061 in the cytosol_8. MNXR135327_c8, encoded by HLX50_20085 or HLX50_22525.
- H2O + MNXM8061 => MNXM733097 in the cytosol_8. MNXR135327_c8_r, encoded by HLX50_20085 or HLX50_22525.
- MNXM728731 => H2O + MNXM733433 in the cytosol_8. MNXR152619_c8, encoded by HLX50_01035 or HLX50_03260 or HLX50_03455 or HLX50_14990 or HLX50_20295 or HLX50_22670 or HLX50_20085 or HLX50_22525.
- MNXM733433 => MNXM5086 in the cytosol_8. MNXR111240_c8, encoded by HLX50_22525 or HLX50_22525.
- MNXM5086 => MNXM733433 in the cytosol_8. MNXR111240_c8_r, encoded by HLX50_22525 or HLX50_22525.
- H2O + MNXM733433 => MNXM728731 in the cytosol_8. MNXR152619_c8_r, encoded by HLX50_01035 or HLX50_03260 or HLX50_03455 or HLX50_14990 or HLX50_20295 or HLX50_22670 or HLX50_20085 or HLX50_22525.
- MNXM725897 => H2O + MNXM728591 in the cytosol_8. MNXR152642_c8, encoded by HLX50_01035 or HLX50_03260 or HLX50_03455 or HLX50_14990 or HLX50_20295 or HLX50_22670 or HLX50_20085 or HLX50_22525.
- MNXM728567 => H2O + MNXM728724 in the cytosol_8. MNXR152626_c8, encoded by HLX50_01035 or HLX50_03260 or HLX50_03455 or HLX50_14990 or HLX50_20295 or HLX50_22670 or HLX50_20085 or HLX50_22525.
- H2O + MNXM728724 => MNXM728567 in the cytosol_8. MNXR152626_c8_r, encoded by HLX50_01035 or HLX50_03260 or HLX50_03455 or HLX50_14990 or HLX50_20295 or HLX50_22670 or HLX50_20085 or HLX50_22525.
- MNXM4914 => MNXM4911 in the cytosol_8. MNXR109085_c8, encoded by HLX50_02025.
- MNXM4911 => MNXM4914 in the cytosol_8. MNXR109085_c8_r, encoded by HLX50_02025.
- MNXM93813 + MNXM738571 => MNXM732994 + MNXM62358 in the cytosol_8. MNXR149196_c8, encoded by HLX50_10685.
- MNXM732994 + MNXM62358 => MNXM93813 + MNXM738571 in the cytosol_8. MNXR149196_c8_r, encoded by HLX50_10685.
- MNXM6556 => H2O + MNXM5961 in the cytosol_8. MNXR94882_c8, encoded by HLX50_20085 or HLX50_22525.
- MNXM735183 => H2O + MNXM728720 in the cytosol_8. MNXR152631_c8, encoded by HLX50_20085 or HLX50_22525.
- MNXM6557 => H2O + MNXM5958 in the cytosol_8. MNXR94884_c8, encoded by HLX50_20085 or HLX50_22525.
- MNXM730494 => MNXM737886 in the cytosol_8. MNXR112243_c8, encoded by HLX50_02025.
- MNXM737886 => MNXM730494 in the cytosol_8. MNXR112243_c8_r, encoded by HLX50_02025.
- MNXM734080 => H2O + MNXM90136 in the cytosol_8. MNXR173273_c8, encoded by HLX50_22345.
- MNXM901 => MNXM1238 in the cytosol_8. MNXR105224_c8, encoded by HLX50_04830.
- MNXM1238 => MNXM901 in the cytosol_8. MNXR105224_c8_r, encoded by HLX50_04830.
- MNXM9682 => H2O + MNXM8015 in the cytosol_8. MNXR134874_c8, encoded by HLX50_22525.
- H2O + MNXM8015 => MNXM9682 in the cytosol_8. MNXR134874_c8_r, encoded by HLX50_22525.
- MNXM10446 => H2O + MNXM8220 in the cytosol_8. MNXR134866_c8, encoded by HLX50_22525.
- H2O + MNXM8220 => MNXM10446 in the cytosol_8. MNXR134866_c8_r, encoded by HLX50_22525.
- MNXM10326 => H2O + MNXM8176 in the cytosol_8. MNXR134883_c8, encoded by HLX50_20085 or HLX50_22525.
- H2O + MNXM8176 => MNXM10326 in the cytosol_8. MNXR134883_c8_r, encoded by HLX50_20085 or HLX50_22525.
- MNXM10422 => H2O + MNXM8210 in the cytosol_8. MNXR134887_c8, encoded by HLX50_20085 or HLX50_22525.
- H2O + MNXM8210 => MNXM10422 in the cytosol_8. MNXR134887_c8_r, encoded by HLX50_20085 or HLX50_22525.
- MNXM9670 => H2O + MNXM8011 in the cytosol_8. MNXR134895_c8, encoded by HLX50_22525 or HLX50_20085.
- H2O + MNXM8011 => MNXM9670 in the cytosol_8. MNXR134895_c8_r, encoded by HLX50_22525 or HLX50_20085.
- MNXM10368 => H2O + MNXM8197 in the cytosol_8. MNXR134862_c8, encoded by HLX50_22525.
- H2O + MNXM8197 => MNXM10368 in the cytosol_8. MNXR134862_c8_r, encoded by HLX50_22525.
- MNXM9698 => H2O + MNXM8024 in the cytosol_8. MNXR134878_c8, encoded by HLX50_20085 or HLX50_22525.
- H2O + MNXM8024 => MNXM9698 in the cytosol_8. MNXR134878_c8_r, encoded by HLX50_20085 or HLX50_22525.
- MNXM9706 => H2O + MNXM8027 in the cytosol_8. MNXR134903_c8, encoded by HLX50_22525 or HLX50_20085.
- H2O + MNXM8027 => MNXM9706 in the cytosol_8. MNXR134903_c8_r, encoded by HLX50_22525 or HLX50_20085.
- MNXM9694 => H2O + MNXM8019 in the cytosol_8. MNXR134899_c8, encoded by HLX50_22525.
- H2O + MNXM8019 => MNXM9694 in the cytosol_8. MNXR134899_c8_r, encoded by HLX50_22525.
- MNXM9653 => H2O + MNXM8004 in the cytosol_8. MNXR134870_c8, encoded by HLX50_20085 or HLX50_22525.
- H2O + MNXM8004 => MNXM9653 in the cytosol_8. MNXR134870_c8_r, encoded by HLX50_20085 or HLX50_22525.
- MNXM10474 => H2O + MNXM8226 in the cytosol_8. MNXR134891_c8, encoded by HLX50_22525.
- H2O + MNXM8226 => MNXM10474 in the cytosol_8. MNXR134891_c8_r, encoded by HLX50_22525.
- MNXM733306 => H2O + MNXM728708 in the cytosol_8. MNXR152622_c8, encoded by HLX50_20085 or HLX50_22525.
- H2O + MNXM728708 => MNXM733306 in the cytosol_8. MNXR152622_c8_r, encoded by HLX50_20085 or HLX50_22525.
- MNXM10217 => H2O + MNXM8149 in the cytosol_8. MNXR134858_c8, encoded by HLX50_20085 or HLX50_22525.
- H2O + MNXM8149 => MNXM10217 in the cytosol_8. MNXR134858_c8_r, encoded by HLX50_20085 or HLX50_22525.
- H2O + MNXM730139 => MNXM87122 in the cytosol_8. MNXR152203_c8, encoded by HLX50_21120 and HLX50_13150 and HLX50_19575.
- MNXM87122 => H2O + MNXM730139 in the cytosol_8. MNXR152203_c8_r, encoded by HLX50_21120 and HLX50_13150 and HLX50_19575.
- MNXM741742 => H2O + MNXM727019 in the cytosol_8. MNXR145837_c8, encoded by HLX50_20085.
- H2O + MNXM2083 => MNXM192 + MNXM26 in the cytosol_9. MNXR95134_c9, no gene assigned.
- H2O + MNXM817 => MNXM26 + MNXM741175 in the cytosol_9. MNXR95377_c9, encoded by HLX52_00605 or HLX52_00750.
- MNXM737371 => MNXM728322 in the cytosol_9. MNXR95645_c9, encoded by HLX52_04010.
- MNXM728322 => MNXM737371 in the cytosol_9. MNXR95645_c9_r, encoded by HLX52_04010.
- H2O + MNXM739483 => MNXM1 + MNXM729595 + MNXM737340 in the cytosol_9. MNXR99706_c9, encoded by HLX52_07080.
- H2O + MNXM1406 => MNXM192 + MNXM741173 in the cytosol_9. MNXR100114_c9, encoded by HLX52_05255.
- H2O + 4 MNXM554 => 4 MNXM729302 + MNXM547 in the cytosol_9. MNXR100658_c9, encoded by HLX52_13425.
- MNXM547 => H2O + MNXM414 in the cytosol_9. MNXR105139_c9, encoded by HLX52_13430.
- MNXM741109 => H2O + MNXM1706 in the cytosol_9. MNXR100827_c9, no gene assigned.
- H2O + MNXM1706 => MNXM730929 in the cytosol_9. MNXR100826_c9, no gene assigned.
- MNXM730929 => H2O + MNXM1706 in the cytosol_9. MNXR100826_c9_r, no gene assigned.
- H2O + MNXM1706 => MNXM741109 in the cytosol_9. MNXR100827_c9_r, no gene assigned.
- MNXM8 + MNXM741109 => MNXM10 + MNXM13 + MNXM404 in the cytosol_9. MNXR113436_c9, encoded by HLX52_06360.
- MNXM739482 => MNXM739483 in the cytosol_9. MNXR101325_c9, encoded by HLX52_01810 or HLX52_03965 or HLX52_07085.
- MNXM741276 => H2O + MNXM1792 in the cytosol_9. MNXR145545_c9, encoded by HLX52_14135.
- H2O + MNXM432 => MNXM9 + MNXM625 in the cytosol_9. MNXR102036_c9, encoded by HLX52_06935 or HLX52_09285.
- H2O + MNXM736654 => MNXM9 + MNXM647 in the cytosol_9. MNXR145799_c9, encoded by HLX52_06935 or HLX52_09285.
- MNXM732166 + MNXM733031 => MNXM1104823 + MNXM732761 in the cytosol_9. MNXR145901_c9, encoded by HLX52_01735.
- H2O + MNXM734044 => MNXM734041 + MNXM9 in the cytosol_9. MNXR145980_c9, encoded by HLX52_10025 or HLX52_10760.
- H2O + MNXM739994 => MNXM739991 + MNXM9 in the cytosol_9. MNXR145982_c9, encoded by HLX52_10760.
- H2O + MNXM739997 => MNXM737492 + MNXM9 in the cytosol_9. MNXR145984_c9, encoded by HLX52_10760.
- H2O + MNXM729177 => MNXM25 + MNXM644 in the cytosol_9. MNXR104300_c9, encoded by HLX52_08275.
- H2O + MNXM741595 => MNXM1 + MNXM490899 + MNXM39 in the cytosol_9. MNXR104357_c9, encoded by HLX52_09915.
- H2O + MNXM1757 => MNXM741173 + MNXM25 in the cytosol_9. MNXR104362_c9, encoded by HLX52_09345.
- MNXM1104890 => MNXM1092 in the cytosol_9. MNXR188960_c9, encoded by HLX52_01065.
- MNXM1092 => MNXM1104890 in the cytosol_9. MNXR188960_c9_r, encoded by HLX52_01065.
- MNXM1108369 => MNXM1104370 in the cytosol_9. MNXR151394_c9, encoded by HLX52_01295 or HLX52_03345.
- MNXM1104370 => MNXM1108369 in the cytosol_9. MNXR151394_c9_r, encoded by HLX52_01295 or HLX52_03345.
- MNXM602 + MNXM601 => MNXM611 + MNXM765 in the cytosol_9. MNXR107490_c9, encoded by HLX52_06725.
- MNXM1885 => MNXM731917 in the cytosol_9. MNXR107928_c9, encoded by HLX52_08115.
- MNXM731917 => MNXM1885 in the cytosol_9. MNXR107928_c9_r, encoded by HLX52_08115.
- MNXM733628 => MNXM10656 in the cytosol_9. MNXR108091_c9, encoded by HLX52_08355.
- MNXM10656 => MNXM733628 in the cytosol_9. MNXR108091_c9_r, encoded by HLX52_08355.
- MNXM2190 => MNXM730293 in the cytosol_9. MNXR108488_c9, encoded by HLX52_07085.
- MNXM730293 => MNXM2190 in the cytosol_9. MNXR108488_c9_r, encoded by HLX52_07085.
- MNXM10122 => H2O + MNXM12665 in the cytosol_9. MNXR108733_c9, encoded by HLX52_06820.
- H2O + MNXM12665 => MNXM10122 in the cytosol_9. MNXR108733_c9_r, encoded by HLX52_06820.
- MNXM1106027 => MNXM1104257 in the cytosol_9. MNXR189175_c9, encoded by HLX52_04130 or HLX52_05670.
- MNXM1104257 => MNXM1106027 in the cytosol_9. MNXR189175_c9_r, encoded by HLX52_04130 or HLX52_05670.
- H2O + MNXM1103843 => MNXM1104611 in the cytosol_9. MNXR190748_c9, encoded by HLX52_04130 or HLX52_05670.
- MNXM1104611 => H2O + MNXM1103843 in the cytosol_9. MNXR190748_c9_r, encoded by HLX52_04130 or HLX52_05670.
- MNXM1104611 => H2O + MNXM1103918 in the cytosol_9. MNXR188888_c9_r, encoded by HLX52_04130 or HLX52_05670.
- H2O + MNXM1103918 => MNXM1104611 in the cytosol_9. MNXR188888_c9, encoded by HLX52_04130 or HLX52_05670.
- MNXM728726 => H2O + MNXM728706 in the cytosol_9. MNXR152635_c9, encoded by HLX52_07635.
- H2O + MNXM728706 => MNXM738489 in the cytosol_9. MNXR152633_c9_r, encoded by HLX52_07635.
- MNXM738489 => H2O + MNXM728706 in the cytosol_9. MNXR152633_c9, encoded by HLX52_07635.
- MNXM733050 => H2O + MNXM728716 in the cytosol_9. MNXR152638_c9, encoded by HLX52_13605 or HLX52_07635.
- H2O + MNXM728716 => MNXM733050 in the cytosol_9. MNXR152638_c9_r, encoded by HLX52_13605 or HLX52_07635.
- MNXM733097 => H2O + MNXM728711 in the cytosol_9. MNXR152628_c9, encoded by HLX52_13605 or HLX52_07635.
- H2O + MNXM728711 => MNXM733097 in the cytosol_9. MNXR152628_c9_r, encoded by HLX52_13605 or HLX52_07635.
- MNXM733097 => H2O + MNXM8061 in the cytosol_9. MNXR135327_c9, encoded by HLX52_07635.
- H2O + MNXM8061 => MNXM733097 in the cytosol_9. MNXR135327_c9_r, encoded by HLX52_07635.
- MNXM728731 => H2O + MNXM733433 in the cytosol_9. MNXR152619_c9, encoded by HLX52_13605 or HLX52_07635.
- MNXM733433 => MNXM5086 in the cytosol_9. MNXR111240_c9, encoded by HLX52_07635 or HLX52_07635.
- MNXM5086 => MNXM733433 in the cytosol_9. MNXR111240_c9_r, encoded by HLX52_07635 or HLX52_07635.
- H2O + MNXM733433 => MNXM728731 in the cytosol_9. MNXR152619_c9_r, encoded by HLX52_13605 or HLX52_07635.
- MNXM725897 => H2O + MNXM728591 in the cytosol_9. MNXR152642_c9, encoded by HLX52_13605 or HLX52_07635.
- MNXM728567 => H2O + MNXM728724 in the cytosol_9. MNXR152626_c9, encoded by HLX52_13605 or HLX52_07635.
- H2O + MNXM728724 => MNXM728567 in the cytosol_9. MNXR152626_c9_r, encoded by HLX52_13605 or HLX52_07635.
- MNXM13765 => MNXM31570 in the cytosol_9. MNXR135350_c9, encoded by HLX52_04130 or HLX52_05670.
- MNXM31570 => MNXM13765 in the cytosol_9. MNXR135350_c9_r, encoded by HLX52_04130 or HLX52_05670.
- MNXM6556 => H2O + MNXM5961 in the cytosol_9. MNXR94882_c9, encoded by HLX52_07635.
- MNXM735183 => H2O + MNXM728720 in the cytosol_9. MNXR152631_c9, encoded by HLX52_07635.
- MNXM6557 => H2O + MNXM5958 in the cytosol_9. MNXR94884_c9, encoded by HLX52_07635.
- H2O + MNXM5672 => MNXM4151 in the cytosol_9. MNXR96661_c9, no gene assigned.
- MNXM4151 => H2O + MNXM5672 in the cytosol_9. MNXR96661_c9_r, no gene assigned.
- H2O + MNXM5672 => MNXM4571 in the cytosol_9. MNXR104018_c9_r, no gene assigned.
- MNXM4571 => H2O + MNXM5672 in the cytosol_9. MNXR104018_c9, no gene assigned.
- H2O + MNXM5673 => MNXM726967 in the cytosol_9. MNXR150830_c9, no gene assigned.
- MNXM726967 => H2O + MNXM5673 in the cytosol_9. MNXR150830_c9_r, no gene assigned.
- H2O + MNXM5673 => MNXM4856 in the cytosol_9. MNXR104019_c9_r, no gene assigned.
- MNXM4856 => H2O + MNXM5673 in the cytosol_9. MNXR104019_c9, no gene assigned.
- MNXM8 + MNXM10094 => MNXM1 + MNXM10 + MNXM8125 in the cytosol_9. MNXR115731_c9, encoded by HLX52_09760.
- MNXM9682 => H2O + MNXM8015 in the cytosol_9. MNXR134874_c9, encoded by HLX52_07635.
- H2O + MNXM8015 => MNXM9682 in the cytosol_9. MNXR134874_c9_r, encoded by HLX52_07635.
- MNXM10446 => H2O + MNXM8220 in the cytosol_9. MNXR134866_c9, encoded by HLX52_07635.
- H2O + MNXM8220 => MNXM10446 in the cytosol_9. MNXR134866_c9_r, encoded by HLX52_07635.
- MNXM10326 => H2O + MNXM8176 in the cytosol_9. MNXR134883_c9, encoded by HLX52_06500 or HLX52_07635.
- H2O + MNXM8176 => MNXM10326 in the cytosol_9. MNXR134883_c9_r, encoded by HLX52_06500 or HLX52_07635.
- MNXM10422 => H2O + MNXM8210 in the cytosol_9. MNXR134887_c9, encoded by HLX52_06500 or HLX52_07635.
- H2O + MNXM8210 => MNXM10422 in the cytosol_9. MNXR134887_c9_r, encoded by HLX52_06500 or HLX52_07635.
- MNXM9670 => H2O + MNXM8011 in the cytosol_9. MNXR134895_c9, encoded by HLX52_07635 or HLX52_06500.
- H2O + MNXM8011 => MNXM9670 in the cytosol_9. MNXR134895_c9_r, encoded by HLX52_07635 or HLX52_06500.
- MNXM10368 => H2O + MNXM8197 in the cytosol_9. MNXR134862_c9, encoded by HLX52_07635.
- H2O + MNXM8197 => MNXM10368 in the cytosol_9. MNXR134862_c9_r, encoded by HLX52_07635.
- MNXM9698 => H2O + MNXM8024 in the cytosol_9. MNXR134878_c9, encoded by HLX52_06500 or HLX52_07635.
- H2O + MNXM8024 => MNXM9698 in the cytosol_9. MNXR134878_c9_r, encoded by HLX52_06500 or HLX52_07635.
- MNXM8 + H2O + MNXM2212 => 2 MNXM1 + MNXM10 + MNXM29 in the cytosol_9. MNXR95752_c9, encoded by HLX52_11470.
- MNXM9706 => H2O + MNXM8027 in the cytosol_9. MNXR134903_c9, encoded by HLX52_07635 or HLX52_06500.
- H2O + MNXM8027 => MNXM9706 in the cytosol_9. MNXR134903_c9_r, encoded by HLX52_07635 or HLX52_06500.
- MNXM8 + H2O + MNXM1745 => 2 MNXM1 + MNXM10 + MNXM728089 in the cytosol_9. MNXR152949_c9, encoded by HLX52_11470.
- MNXM9694 => H2O + MNXM8019 in the cytosol_9. MNXR134899_c9, encoded by HLX52_07635.
- H2O + MNXM8019 => MNXM9694 in the cytosol_9. MNXR134899_c9_r, encoded by HLX52_07635.
- MNXM9653 => H2O + MNXM8004 in the cytosol_9. MNXR134870_c9, encoded by HLX52_06500 or HLX52_07635.
- H2O + MNXM8004 => MNXM9653 in the cytosol_9. MNXR134870_c9_r, encoded by HLX52_06500 or HLX52_07635.
- MNXM10474 => H2O + MNXM8226 in the cytosol_9. MNXR134891_c9, encoded by HLX52_07635.
- H2O + MNXM8226 => MNXM10474 in the cytosol_9. MNXR134891_c9_r, encoded by HLX52_07635.
- MNXM733306 => H2O + MNXM728708 in the cytosol_9. MNXR152622_c9, encoded by HLX52_06500 or HLX52_07635.
- H2O + MNXM728708 => MNXM733306 in the cytosol_9. MNXR152622_c9_r, encoded by HLX52_06500 or HLX52_07635.
- MNXM10217 => H2O + MNXM8149 in the cytosol_9. MNXR134858_c9, encoded by HLX52_06500 or HLX52_07635.
- H2O + MNXM8149 => MNXM10217 in the cytosol_9. MNXR134858_c9_r, encoded by HLX52_06500 or HLX52_07635.
- H2O + MNXM730139 => MNXM87122 in the cytosol_9. MNXR152203_c9, encoded by HLX52_05860.
- MNXM87122 => H2O + MNXM730139 in the cytosol_9. MNXR152203_c9_r, encoded by HLX52_05860.
- MNXM741742 => H2O + MNXM727019 in the cytosol_9. MNXR145837_c9, encoded by HLX52_06500.
- MNXM1100372 => MNXM1100373 in the cytosol_9. MNXR113996_c9, encoded by HLX52_01125.
- MNXM1100373 => MNXM1100372 in the cytosol_9. MNXR113996_c9_r, encoded by HLX52_01125.
- MNXM8 + MNXM90191 => MNXM1 + MNXM10 + MNXM909 in the cytosol_9. MNXR95713_c9_r, encoded by HLX52_08045.
- MNXM3 + MNXM731177 => MNXM1 + MNXM40333 + MNXM732594 in the cytosol_9. MNXR151239_c9_r, encoded by HLX52_01465.
- MNXM734859 => MNXM735691 in the cytosol_11. MNXR153009_c11, encoded by HRD57_10040.
- MNXM735691 => MNXM734859 in the cytosol_11. MNXR153009_c11_r, encoded by HRD57_10040.
- H2O + MNXM772 => MNXM1 + MNXM1015 in the cytosol_11. MNXR97433_c11, encoded by HRD57_02155.
- H2O + 4 MNXM554 => 4 MNXM729302 + MNXM547 in the cytosol_11. MNXR100658_c11, no gene assigned.
- MNXM547 => H2O + MNXM414 in the cytosol_11. MNXR105139_c11, no gene assigned.
- MNXM741109 => H2O + MNXM1706 in the cytosol_11. MNXR100827_c11, no gene assigned.
- H2O + MNXM1706 => MNXM730929 in the cytosol_11. MNXR100826_c11, no gene assigned.
- MNXM730929 => H2O + MNXM1706 in the cytosol_11. MNXR100826_c11_r, no gene assigned.
- H2O + MNXM1706 => MNXM741109 in the cytosol_11. MNXR100827_c11_r, no gene assigned.
- H2O + MNXM355 => MNXM729302 + MNXM1108016 in the cytosol_11. MNXR101969_c11, encoded by HRD57_12180.
- H2O + MNXM355 => MNXM9 + MNXM1101283 in the cytosol_11. MNXR188509_c11, encoded by HRD57_02285.
- MNXM732166 + MNXM733031 => MNXM1104823 + MNXM732761 in the cytosol_11. MNXR145901_c11, encoded by HRD57_02810.
- MNXM1108369 => MNXM1104370 in the cytosol_11. MNXR151394_c11, encoded by HRD57_08525.
- MNXM1104370 => MNXM1108369 in the cytosol_11. MNXR151394_c11_r, encoded by HRD57_08525.
- MNXM1105949 => MNXM1105950 in the cytosol_11. MNXR147943_c11, encoded by HRD57_08525.
- MNXM1105950 => MNXM1105949 in the cytosol_11. MNXR147943_c11_r, encoded by HRD57_08525.
- MNXM733628 => MNXM10656 in the cytosol_11. MNXR108091_c11, no gene assigned.
- MNXM10656 => MNXM733628 in the cytosol_11. MNXR108091_c11_r, no gene assigned.
- MNXM10122 => H2O + MNXM12665 in the cytosol_11. MNXR108733_c11, encoded by HRD57_07810.
- H2O + MNXM12665 => MNXM10122 in the cytosol_11. MNXR108733_c11_r, encoded by HRD57_07810.
- MNXM728726 => H2O + MNXM728706 in the cytosol_11. MNXR152635_c11, encoded by HRD57_05465.
- H2O + MNXM728706 => MNXM738489 in the cytosol_11. MNXR152633_c11_r, encoded by HRD57_05465.
- MNXM738489 => H2O + MNXM728706 in the cytosol_11. MNXR152633_c11, encoded by HRD57_05465.
- MNXM733050 => H2O + MNXM728716 in the cytosol_11. MNXR152638_c11, encoded by HRD57_08280 or HRD57_05465.
- H2O + MNXM728716 => MNXM733050 in the cytosol_11. MNXR152638_c11_r, encoded by HRD57_08280 or HRD57_05465.
- MNXM733097 => H2O + MNXM728711 in the cytosol_11. MNXR152628_c11, encoded by HRD57_08280 or HRD57_05465.
- H2O + MNXM728711 => MNXM733097 in the cytosol_11. MNXR152628_c11_r, encoded by HRD57_08280 or HRD57_05465.
- MNXM733097 => H2O + MNXM8061 in the cytosol_11. MNXR135327_c11, encoded by HRD57_05465.
- H2O + MNXM8061 => MNXM733097 in the cytosol_11. MNXR135327_c11_r, encoded by HRD57_05465.
- MNXM728731 => H2O + MNXM733433 in the cytosol_11. MNXR152619_c11, encoded by HRD57_08280 or HRD57_05465.
- H2O + MNXM733433 => MNXM728731 in the cytosol_11. MNXR152619_c11_r, encoded by HRD57_08280 or HRD57_05465.
- MNXM725897 => H2O + MNXM728591 in the cytosol_11. MNXR152642_c11, encoded by HRD57_08280 or HRD57_05465.
- MNXM728567 => H2O + MNXM728724 in the cytosol_11. MNXR152626_c11, encoded by HRD57_08280 or HRD57_05465.
- H2O + MNXM728724 => MNXM728567 in the cytosol_11. MNXR152626_c11_r, encoded by HRD57_08280 or HRD57_05465.
- MNXM733791 => MNXM737375 in the cytosol_11. MNXR107716_c11, encoded by HRD57_09130.
- MNXM737375 => MNXM733791 in the cytosol_11. MNXR107716_c11_r, encoded by HRD57_09130.
- MNXM725905 => MNXM737240 in the cytosol_11. MNXR152719_c11, encoded by HRD57_04900 or HRD57_04905.
- 5 H2O + MNXM737240 => 6 MNXM1137670 in the cytosol_11. MNXR136140_c11, encoded by HRD57_04900 or HRD57_04905.
- MNXM737240 => MNXM725905 in the cytosol_11. MNXR152719_c11_r, encoded by HRD57_04900 or HRD57_04905.
- MNXM649 => MNXM23 + MNXM739946 in the cytosol_11. MNXR153444_c11, encoded by HLV32_RS08005.
- MNXM3 + MNXM56896 => MNXM40333 + MNXM92861 in the cytosol_11. MNXR106405_c11, encoded by HLV32_RS02680.
- MNXM726805 => MNXM727276 + MNXM552 in the cytosol_11. MNXR145795_c11, encoded by HLV32_RS06735.
- MNXM10326 => H2O + MNXM8176 in the cytosol_11. MNXR134883_c11, encoded by HLV32_RS11140 and HLV32_RS02990.
- H2O + MNXM8176 => MNXM10326 in the cytosol_11. MNXR134883_c11_r, encoded by HLV32_RS11140 and HLV32_RS02990.
- MNXM10422 => H2O + MNXM8210 in the cytosol_11. MNXR134887_c11, encoded by HLV32_RS11140 and HLV32_RS02990.
- H2O + MNXM8210 => MNXM10422 in the cytosol_11. MNXR134887_c11_r, encoded by HLV32_RS11140 and HLV32_RS02990.
- MNXM9670 => H2O + MNXM8011 in the cytosol_11. MNXR134895_c11, encoded by HLV32_RS11140 and HLV32_RS02990.
- H2O + MNXM8011 => MNXM9670 in the cytosol_11. MNXR134895_c11_r, encoded by HLV32_RS11140 and HLV32_RS02990.
- MNXM3 + MNXM731755 => MNXM1 + MNXM40333 + MNXM1104186 in the cytosol_11. MNXR166070_c11, encoded by HLV32_RS08105.
- MNXM9698 => H2O + MNXM8024 in the cytosol_11. MNXR134878_c11, encoded by HLV32_RS11140 and HLV32_RS02990.
- H2O + MNXM8024 => MNXM9698 in the cytosol_11. MNXR134878_c11_r, encoded by HLV32_RS11140 and HLV32_RS02990.
- MNXM9706 => H2O + MNXM8027 in the cytosol_11. MNXR134903_c11, encoded by HLV32_RS11140 and HLV32_RS02990.
- H2O + MNXM8027 => MNXM9706 in the cytosol_11. MNXR134903_c11_r, encoded by HLV32_RS11140 and HLV32_RS02990.
- MNXM9653 => H2O + MNXM8004 in the cytosol_11. MNXR134870_c11, encoded by HLV32_RS11140 and HLV32_RS02990.
- H2O + MNXM8004 => MNXM9653 in the cytosol_11. MNXR134870_c11_r, encoded by HLV32_RS11140 and HLV32_RS02990.
- MNXM3 + MNXM727819 => MNXM1 + MNXM40333 + MNXM738644 in the cytosol_11. MNXR151801_c11, encoded by HLV32_RS08105.
- MNXM733306 => H2O + MNXM728708 in the cytosol_11. MNXR152622_c11, encoded by HLV32_RS11140 and HLV32_RS02990.
- H2O + MNXM728708 => MNXM733306 in the cytosol_11. MNXR152622_c11_r, encoded by HLV32_RS11140 and HLV32_RS02990.
- MNXM3 + MNXM1104756 => MNXM332 + MNXM1104551 in the cytosol_11. MNXR126347_c11, encoded by HLV32_RS01925.
- MNXM10217 => H2O + MNXM8149 in the cytosol_11. MNXR134858_c11, encoded by HLV32_RS11140 and HLV32_RS02990.
- H2O + MNXM8149 => MNXM10217 in the cytosol_11. MNXR134858_c11_r, encoded by HLV32_RS11140 and HLV32_RS02990.
- H2O + MNXM730139 => MNXM87122 in the cytosol_11. MNXR152203_c11, encoded by HLV32_RS00895 and HLV32_RS06170.
- MNXM87122 => H2O + MNXM730139 in the cytosol_11. MNXR152203_c11_r, encoded by HLV32_RS00895 and HLV32_RS06170.
- MNXM733623 => MNXM731755 in the cytosol_11. MNXR146305_c11, encoded by HLV32_RS08100.
- MNXM731755 => MNXM733623 in the cytosol_11. MNXR146305_c11_r, encoded by HLV32_RS08100.
- MNXM731755 => MNXM5074 in the cytosol_11. MNXR116248_c11_r, encoded by HLV32_RS08100.
- MNXM5074 => MNXM731755 in the cytosol_11. MNXR116248_c11, encoded by HLV32_RS08100.
- MNXM731755 => MNXM3536 in the cytosol_11. MNXR173299_c11_r, encoded by HLV32_RS08100.